Cecum.out.p_ctg.gfa.seq.fa.len.circular.fa.009 (ParkinsonLab/ChickenGIT_modeling): UDP-N-acetylmuramoyl-pentapeptide biosynthesis III (meso-diaminopimelate containing)
Organism: an organism or community that the file does not name
8 reactions and 7 genes.

- Phosphoenolpyruvate + UDP-N-acetylglucosamine => Phosphate + UDP-N-acetylglucosamine enolpyruvate in the cytosol. Phosphoenolpyruvate:UDP-N-acetyl-D-glucosamine 1-carboxyvinyl-transferase (EC 2.5.1.7), encoded by Cecum_out_p_ctg_gfa_seq_fa_len_circular__1030748_1031986 or Cecum_out_p_ctg_gfa_seq_fa_len_circular__794486_795736.
- H+ + NADH + UDP-N-acetylglucosamine enolpyruvate => NAD + UDP-MurNAc in the cytosol. UDP-N-acetylmuramate:NADP+ oxidoreductase (EC 1.3.1.98, 1.1.1.158), encoded by Cecum_out_p_ctg_gfa_seq_fa_len_circular__1381536_1382438.
- ATP + UDP-MurNAc + L-Alanine => Phosphate + H+ + ADP + UDP-N-acetylmuramoyl-L-alanine in the cytosol. UDP-N-acetylmuramate:L-alanine ligase (ADP-forming) (EC 6.3.2.8), encoded by Cecum_out_p_ctg_gfa_seq_fa_len_circular__310709_312058.
- H+ + NADPH + UDP-N-acetylglucosamine enolpyruvate => NADP + UDP-MurNAc in the cytosol. UDP-N-acetylmuramate:NADP+ oxidoreductase (EC 1.3.1.98, 1.1.1.158), encoded by Cecum_out_p_ctg_gfa_seq_fa_len_circular__1381536_1382438.
- ATP + 2 D-Alanine => Phosphate + H+ + ADP + Ala-Ala in the cytosol. D-AlanineD-Alanine ligase (ADP-forming) (EC 6.3.2.4), encoded by Cecum_out_p_ctg_gfa_seq_fa_len_circular__739757_738705.
- ATP + Ala-Ala + UDP-N-acetylmuramoyl-L-alanyl-D-glutamyl-L-lysine => Phosphate + H+ + ADP + UDP-N-acetylmuramoyl-L-alanyl-D-glutamyl-L-lysyl-D-alanyl-D-alanine in the cytosol. UDP-N-acetylmuramoyl-L-alanyl-D-glutamyl-L-lysine:alanyl-D-alanine ligase (ADP-forming) (EC 6.3.2.10), encoded by Cecum_out_p_ctg_gfa_seq_fa_len_circular__741087_739798.
- ATP + Ala-Ala + UDP-N-acetylmuramoyl-L-alanyl-D-gamma-glutamyl-meso-2-6-diaminopimelate => Phosphate + H+ + ADP + UDP-N-acetylmuramoyl-L-alanyl-D-glutamyl-6-carboxy-L-lysyl-D-alanyl- D-alanine in the cytosol. UDP-N-acetylmuramoyl-L-alanyl-D-glutamyl-meso-2,6-diaminoheptanedioate:D-alanyl-D-alanine ligase(ADP-forming) (EC 6.3.2.10), encoded by Cecum_out_p_ctg_gfa_seq_fa_len_circular__741087_739798.
- ATP + meso-2,6-Diaminopimelate + UDP-N-acetylmuramoyl-L-alanyl-D-glutamate => Phosphate + H+ + ADP + UDP-N-acetylmuramoyl-L-alanyl-D-gamma-glutamyl-meso-2-6-diaminopimelate in the cytosol. UDP-N-acetylmuramoyl-L-alanyl-D-glutamate:(L)-meso-2,6-diaminoheptanedioate gamma-ligase (ADP-forming) (EC 6.3.2.13), encoded by Cecum_out_p_ctg_gfa_seq_fa_len_circular__545054_543615.

Genes: Cecum_out_p_ctg_gfa_seq_fa_len_circular__1030748_1031986, Cecum_out_p_ctg_gfa_seq_fa_len_circular__794486_795736, Cecum_out_p_ctg_gfa_seq_fa_len_circular__739757_738705, Cecum_out_p_ctg_gfa_seq_fa_len_circular__545054_543615, Cecum_out_p_ctg_gfa_seq_fa_len_circular__1381536_1382438, Cecum_out_p_ctg_gfa_seq_fa_len_circular__310709_312058, Cecum_out_p_ctg_gfa_seq_fa_len_circular__741087_739798